GCA_000024265.1 (dienerlab/2026_strain_course): acyl-[acyl-carrier protein] thioesterase pathway
Organism: an organism or community that the file does not name
6 reactions and 4 genes.

reaction | equation | compartment | EC | gene rule | PMID
Dodecanoyl-[acyl-carrier-protein] hydrolase | H2O + Dodecanoyl-ACP -> H+ + ACP + ddca | cytosol | 3.1.2.21 | CP001726_1_1541 or CP001726_1_1550 or CP001726_1_2300 or CP001726_1_569 | -
fatty-acyl-ACP hydrolase | H2O + Decanoyl-ACP -> H+ + ACP + Decanoate | cytosol | 3.1.2.14 | - | -
fatty-acyl-ACP hydrolase | H2O + Myristoyl-ACP -> H+ + ACP + Myristic acid | cytosol | 3.1.2.14 | - | -
fatty-acyl-ACP hydrolase | H2O + Octanoyl-ACP -> H+ + ACP + octanoate | cytosol | 3.1.2.14 | - | -
fatty-acyl-ACP hydrolase | H2O + Octadecanoyl-ACP -> H+ + ACP + ocdca | cytosol | 3.1.2.14 | - | -
RXN-9548 | H2O + Stearoyl-[acyl-carrier protein] -> H+ + ACP + ocdca | cytosol | 3.1.2.14 | - | -

Genes: CP001726_1_1541, CP001726_1_1550, CP001726_1_2300, CP001726_1_569